Reactions with no subsystem in Komagataella phaffii GS115 (part 74 of 129)
Subsystem of modelPP_HSA (edkerk/pcSecYeastSpecies), a genome-scale metabolic model of Komagataella phaffii GS115. It holds 18092 reactions and 849 genes.

reaction | equation | compartment | EC | gene rule | PMID
PAS_chr3_0107_misfold_ERAD_sec_Kar2p_complex: PAS chr3 0107 OG M1 ERAD misfold sec Kar2p complex | 12 ATP + 12 H2O + PAS_chr3_0107_OG_M1 => 12 ADP + 12 Phosphate + 12 H+ + PAS_chr3_0107_OG_M1_misf | endoplasmic reticulum | - | - | -
PAS_chr3_0107_ERAD2B: PAS chr3 0107 OG M1 ERAD2B | PAS_chr3_0107_OG_M1_misf => PAS_chr3_0107_OG_M1_misf_G1 | endoplasmic reticulum | - | - | -
PAS_chr3_0107_ERAD3B: PAS_chr3_0107_OG_M1_ER no real function3 | PAS_chr3_0107_OG_M1_misf_G1 => PAS_chr3_0107_OG_M1_misf_G2 | endoplasmic reticulum | - | - | -
PAS_chr3_0107_ERAD4B: PAS_chr3_0107_OG_M1_ER no real function4 | PAS_chr3_0107_OG_M1_misf_G2 => PAS_chr3_0107_OG_M1_misf_G3 | endoplasmic reticulum | - | - | -
PAS_chr3_0107_ERAD5B: PAS chr3 0107 OG M1 GPImisfoldII | PAS_chr3_0107_OG_M1_misf_G3 => PAS_chr3_0107_OG_M1_misf_G4 | endoplasmic reticulum | - | - | -
PAS_chr3_0107_ERADM_sec_Ubc6p_Ubc7p_Hrd1p_Hrd3p_Der1p_complex: PAS chr3 0107 OG M1 sec Ubc6p Ubc7p Hrd1p Hrd3p Der1p complex | PAS_chr3_0107_OG_M1_misf_G4 => PAS_chr3_0107_OG_M1_misf_G5 | endoplasmic reticulum | - | - | -
PAS_chr3_0107_ERADM2_sec_Ubc6p_Ubc7p_Doa10p_complex: PAS chr3 0107 OG M1 ERADM2 sec Ubc6p Ubc7p Doa10p complex | PAS_chr3_0107_OG_M1_misf_G4 => PAS_chr3_0107_OG_M1_misf_G5 | endoplasmic reticulum | - | - | -
PAS_chr3_0107_cycle_accumulation: PAS chr3 0107 OG M1 cycle accumulation | PAS_chr3_0107_OG_M1_misf => PAS_chr3_0107_OG_M1_misf2 | endoplasmic reticulum | - | - | -
PAS_chr3_0107_cycle_accumulation_sec_acc_Kar2p_complex: PAS chr3 0107 OG M1 cycle accumulation sec acc kar2p complex | 120 ATP + 120 H2O + PAS_chr3_0107_OG_M1_misf2 => 120 ADP + 120 Phosphate + 120 H+ + PAS_chr3_0107_OG_M1_misfolding_acc | endoplasmic reticulum | - | - | -
PAS_chr3_0107_COPII_TransM_ERGL1B_sec_Sec12p_Sar1p_Sec23p_Sec24p_Bet1p_Bos1p_complex: PAS_chr3_0107_OG_M1_COPII_TransM_ERGL1B_sec_Sec12p_Sar1p_Sec23p_Sec24p_Bet1p_Bos1p_complex Pre budding complex forming for soluble proteins | H2O + GTP + PAS_chr3_0107_OG_M1 => Phosphate + H+ + GDP + PAS_chr3_0107_OG_M1_COP_coated | endoplasmic reticulum | - | - | -
PAS_chr3_0107_COPII_TransM_ERGL1B_sec_Sec12p_Sar1p_Shl23p_Lst1p_Bet1p_Bos1p_complex: PAS_chr3_0107_OG_M1_COPII_TransM_ERGL1B_sec_Sec12p_Sar1p_Shl23p_Lst1p_Bet1p_Bos1p_complex Pre budding complex forming for soluble proteins | H2O + GTP + PAS_chr3_0107_OG_M1 => Phosphate + H+ + GDP + PAS_chr3_0107_OG_M1_COP_coated | endoplasmic reticulum | - | - | -
PAS_chr3_0124_Post_translation_PSTA_sec_RAC_complex | PAS_chr3_0124_peptide => PAS_chr3_0124_translocate_1 | cytoplasm | - | - | -
PAS_chr3_0124_Post_translation_PSTA_sec_Ssa1_Ydj1_Snl1_complex | H2O + ATP + PAS_chr3_0124_translocate_1 => H+ + Phosphate + ADP + PAS_chr3_0124_translocate_2 | cytoplasm | - | - | -
PAS_chr3_0124_Post_translation_PSTA_sec_SEC61SEC63C_complex | PAS_chr3_0124_translocate_2 => PAS_chr3_0124_translocate_3 | cytoplasm | - | - | -
PAS_chr3_0124_OG_EROG_sec_Pmt2p_Pmt5p_Pmt1p_Pmt6p_Pmt4p_complex: PAS_chr3_0124_OG_EROG_Pmt2p_Pmt5p_Pmt1p_Pmt6p_Pmt4p_complex ER O-glycosylation | Dolichyl phosphate D-mannose + PAS_chr3_0124 => Dolichyl phosphate + PAS_chr3_0124_OG_M1 | endoplasmic reticulum | - | - | -
PAS_chr3_0124_ERNG_NG_sec_OSTC_complex: PAS_chr3_0124_OG_M1_ERNG_NG_OSTC_complex ER N-glycosylation | 2 (Glc)3(GlcNAc)2(Man)9(PP-Dol)1 + PAS_chr3_0124_OG_M1 => 2 Dolichyl phosphate + PAS_chr3_0124_OG_M1_G3M9 | endoplasmic reticulum | - | - | -
PAS_chr3_0124_ERNG_FLI_NG_sec_Cwh41p_complex: PAS_chr3_0124_OG_M1_ERNG_FLI_NG_Cwh41p_complex ER Glycan trimming I | 2 H2O + PAS_chr3_0124_OG_M1_G3M9 => 2 D-Glucose + PAS_chr3_0124_OG_M1_G2M9 | endoplasmic reticulum | - | - | -
PAS_chr3_0124_ERNG_FLII_NG_sec_Rot2p_complex: PAS_chr3_0124_OG_M1_ERNG_FLII_NG_Rot2p_complex ER Glycan trimming II | 2 H2O + PAS_chr3_0124_OG_M1_G2M9 => 2 D-Glucose + PAS_chr3_0124_OG_M1_G1M9 | endoplasmic reticulum | - | - | -
PAS_chr3_0124_ERNG_FLIII_NG_sec_Rot2p_complex: PAS_chr3_0124_OG_M1_ERNG_FLIII_NG_Rot2p_complex ER Glycan trimming III | 2 H2O + PAS_chr3_0124_OG_M1_G1M9 => 2 D-Glucose + PAS_chr3_0124_OG_M1_M9 | endoplasmic reticulum | - | - | -
PAS_chr3_0124_ERNG_FLIV_NG_sec_Mns1p_complex: PAS_chr3_0124_OG_M1_ERNG_FLIV_NG_Mns1p_complex ER demanosylation I | 2 H2O + PAS_chr3_0124_OG_M1_M9 => 2 D-Mannose + PAS_chr3_0124_OG_M1_M8 | endoplasmic reticulum | - | - | -
PAS_chr3_0124_COPII_TransM_ERGL1B_sec_Sec12p_Sar1p_Sec23p_Sec24p_Bet1p_Bos1p_complex: PAS_chr3_0124_OG_M1_M8_COPII_TransM_ERGL1B_sec_Sec12p_Sar1p_Sec23p_Sec24p_Bet1p_Bos1p_complex Pre budding complex forming for soluble proteins | H2O + GTP + PAS_chr3_0124_OG_M1_M8 => Phosphate + H+ + GDP + PAS_chr3_0124_OG_M1_M8_COP_coated | endoplasmic reticulum | - | - | -
PAS_chr3_0124_COPII_TransM_ERGL1B_sec_Sec12p_Sar1p_Shl23p_Lst1p_Bet1p_Bos1p_complex: PAS_chr3_0124_OG_M1_M8_COPII_TransM_ERGL1B_sec_Sec12p_Sar1p_Shl23p_Lst1p_Bet1p_Bos1p_complex Pre budding complex forming for soluble proteins | H2O + GTP + PAS_chr3_0124_OG_M1_M8 => Phosphate + H+ + GDP + PAS_chr3_0124_OG_M1_M8_COP_coated | endoplasmic reticulum | - | - | -
PAS_chr3_0124_misfold_ERAD_sec_Kar2p_complex: PAS chr3 0124 OG M1 M9 ERAD misfold sec Kar2p complex | 12 ATP + 12 H2O + PAS_chr3_0124_OG_M1_M9 => 12 ADP + 12 Phosphate + 12 H+ + PAS_chr3_0124_OG_M1_M9_misf | endoplasmic reticulum | - | - | -
PAS_chr3_0124_ERAD2B: PAS chr3 0124 OG M1 M9 ERAD2B | PAS_chr3_0124_OG_M1_M9_misf => PAS_chr3_0124_OG_M1_M9_misf_G1 | endoplasmic reticulum | - | - | -
PAS_chr3_0124_ERAD3A_sec_Mns1p_complex: PAS_chr3_0124_OG_M1_M9_ER demanosylation_s_ERAD3A_sec_Mns1p_complex | 2 H2O + PAS_chr3_0124_OG_M1_M9_misf_G1 => 2 D-Mannose + PAS_chr3_0124_OG_M1_M9_misf_G2 | endoplasmic reticulum | - | - | -
PAS_chr3_0124_ERAD4A_sec_Mnl1p_Pdi1p_complex: PAS_chr3_0124_OG_M1_M9_ERNG_FL_NG_Htm1p_Pdi1P complex ER demanosylation | 2 H2O + PAS_chr3_0124_OG_M1_M9_misf_G2 => 2 D-Mannose + PAS_chr3_0124_OG_M1_M9_misf_G3 | endoplasmic reticulum | - | - | -
PAS_chr3_0124_ERAD5B: PAS chr3 0124 OG M1 M9 GPImisfoldII | PAS_chr3_0124_OG_M1_M9_misf_G3 => PAS_chr3_0124_OG_M1_M9_misf_G4 | endoplasmic reticulum | - | - | -
PAS_chr3_0124_ERADM_sec_Ubc6p_Ubc7p_Hrd1p_Hrd3p_Der1p_complex: PAS chr3 0124 OG M1 M9 sec Ubc6p Ubc7p Hrd1p Hrd3p Der1p complex | PAS_chr3_0124_OG_M1_M9_misf_G4 => PAS_chr3_0124_OG_M1_M9_misf_G5 | endoplasmic reticulum | - | - | -
PAS_chr3_0124_ERADM2_sec_Ubc6p_Ubc7p_Doa10p_complex: PAS chr3 0124 OG M1 M9 ERADM2 sec Ubc6p Ubc7p Doa10p complex | PAS_chr3_0124_OG_M1_M9_misf_G4 => PAS_chr3_0124_OG_M1_M9_misf_G5 | endoplasmic reticulum | - | - | -
PAS_chr3_0124_cycle_accumulation: PAS chr3 0124 OG M1 M9 cycle accumulation | PAS_chr3_0124_OG_M1_M9_misf => PAS_chr3_0124_OG_M1_M9_misf2 | endoplasmic reticulum | - | - | -
PAS_chr3_0124_cycle_accumulation_sec_acc_Kar2p_complex: PAS chr3 0124 OG M1 M9 cycle accumulation sec acc kar2p complex | 120 ATP + 120 H2O + PAS_chr3_0124_OG_M1_M9_misf2 => 120 ADP + 120 Phosphate + 120 H+ + PAS_chr3_0124_OG_M1_M9_misfolding_acc | endoplasmic reticulum | - | - | -
PAS_chr3_0144_folding_c: PAS_chr3_0144 folding into c | PAS_chr3_0144_peptide => PAS_chr3_0144_folding | cytoplasm | - | - | -
PAS_chr3_0144_misfold_c: PAS_chr3_0144 Misfolding | PAS_chr3_0144_folding => PAS_chr3_0144_misfolding | cytoplasm | - | - | -
PAS_chr3_0144_degradation_misfolding_c: PAS_chr3_0144 Misfolding | PAS_chr3_0144_misfolding => PAS_chr3_0144_subunit | cytoplasm | - | - | -
r_PAS_chr3_0144_subunit_degradation | 765 H2O + 765 ATP + PAS_chr3_0144_subunit => 765 H+ + 765 Phosphate + 26 L-Glutamine + 40 L-Glutamate + 765 ADP + 13 L-Methionine + 31 L-Serine + 43 L-Alanine + 36 L-Aspartate + 29 Glycine + 32 L-Asparagine + 26 L-Arginine + 4 L-Tryptophan + 27 L-Phenylalanine + 39 L-Lysine + 17 L-Tyrosine + 41 L-Threonine + 9 L-Cysteine + 59 L-Leucine + 8 L-Histidine + 35 L-Valine + 32 L-Proline + 43 L-Isoleucine | cytoplasm | - | - | -
PAS_chr3_0156_folding_c: PAS_chr3_0156 folding into c | PAS_chr3_0156_peptide => PAS_chr3_0156_folding | cytoplasm | - | - | -
PAS_chr3_0156_misfold_c: PAS_chr3_0156 Misfolding | PAS_chr3_0156_folding => PAS_chr3_0156_misfolding | cytoplasm | - | - | -
PAS_chr3_0156_degradation_misfolding_c: PAS_chr3_0156 Misfolding | PAS_chr3_0156_misfolding => PAS_chr3_0156_subunit | cytoplasm | - | - | -
r_PAS_chr3_0156_subunit_degradation | 315 H2O + 315 ATP + PAS_chr3_0156_subunit => 315 H+ + 315 Phosphate + 7 L-Glutamine + 12 L-Glutamate + 315 ADP + 5 L-Methionine + 17 L-Serine + 16 L-Alanine + 13 L-Aspartate + 17 Glycine + 7 L-Asparagine + 11 L-Arginine + 3 L-Tryptophan + 7 L-Phenylalanine + 15 L-Lysine + 4 L-Tyrosine + 13 L-Threonine + 2 L-Cysteine + 29 L-Leucine + 6 L-Histidine + 23 L-Valine + 15 L-Proline + 22 L-Isoleucine | cytoplasm | - | - | -
PAS_chr3_0165_folding_c: PAS_chr3_0165 folding into c | PAS_chr3_0165_peptide => PAS_chr3_0165_folding | cytoplasm | - | - | -
PAS_chr3_0165_misfold_c: PAS_chr3_0165 Misfolding | PAS_chr3_0165_folding => PAS_chr3_0165_misfolding | cytoplasm | - | - | -
PAS_chr3_0165_degradation_misfolding_c: PAS_chr3_0165 Misfolding | PAS_chr3_0165_misfolding => PAS_chr3_0165_subunit | cytoplasm | - | - | -
r_PAS_chr3_0165_subunit_degradation | 529 H2O + 529 ATP + PAS_chr3_0165_subunit => 529 H+ + 529 Phosphate + 21 L-Glutamine + 22 L-Glutamate + 529 ADP + 10 L-Methionine + 29 L-Serine + 24 L-Alanine + 36 L-Aspartate + 22 Glycine + 7 L-Asparagine + 13 L-Arginine + 2 L-Tryptophan + 34 L-Phenylalanine + 37 L-Lysine + 11 L-Tyrosine + 27 L-Threonine + 3 L-Cysteine + 28 L-Leucine + 11 L-Histidine + 24 L-Valine + 21 L-Proline + 26 L-Isoleucine | cytoplasm | - | - | -
PAS_chr3_0166_folding_c: PAS_chr3_0166 folding into c | PAS_chr3_0166_peptide => PAS_chr3_0166_folding | cytoplasm | - | - | -
PAS_chr3_0166_misfold_c: PAS_chr3_0166 Misfolding | PAS_chr3_0166_folding => PAS_chr3_0166_misfolding | cytoplasm | - | - | -
PAS_chr3_0166_degradation_misfolding_c: PAS_chr3_0166 Misfolding | PAS_chr3_0166_misfolding => PAS_chr3_0166_subunit | cytoplasm | - | - | -
r_PAS_chr3_0166_subunit_degradation | 854 H2O + 854 ATP + PAS_chr3_0166_subunit => 854 H+ + 854 Phosphate + 28 L-Glutamine + 46 L-Glutamate + 854 ADP + 19 L-Methionine + 37 L-Serine + 47 L-Alanine + 37 L-Aspartate + 41 Glycine + 26 L-Asparagine + 30 L-Arginine + 7 L-Tryptophan + 33 L-Phenylalanine + 51 L-Lysine + 27 L-Tyrosine + 32 L-Threonine + 2 L-Cysteine + 77 L-Leucine + 13 L-Histidine + 38 L-Valine + 26 L-Proline + 41 L-Isoleucine | cytoplasm | - | - | -
PAS_chr3_0167_folding_c: PAS_chr3_0167 folding into c | PAS_chr3_0167_peptide => PAS_chr3_0167_folding | cytoplasm | - | - | -
PAS_chr3_0167_misfold_c: PAS_chr3_0167 Misfolding | PAS_chr3_0167_folding => PAS_chr3_0167_misfolding | cytoplasm | - | - | -
PAS_chr3_0167_degradation_misfolding_c: PAS_chr3_0167 Misfolding | PAS_chr3_0167_misfolding => PAS_chr3_0167_subunit | cytoplasm | - | - | -
r_PAS_chr3_0167_subunit_degradation | 267 H2O + 267 ATP + PAS_chr3_0167_subunit => 267 H+ + 267 Phosphate + 7 L-Glutamine + 17 L-Glutamate + 267 ADP + 9 L-Methionine + 10 L-Serine + 16 L-Alanine + 15 L-Aspartate + 14 Glycine + 7 L-Asparagine + 15 L-Arginine + 4 L-Phenylalanine + 9 L-Lysine + 5 L-Tyrosine + 14 L-Threonine + 5 L-Cysteine + 21 L-Leucine + 4 L-Histidine + 13 L-Valine + 9 L-Proline + 13 L-Isoleucine | cytoplasm | - | - | -
PAS_chr3_0177_Post_translation_PSTA_sec_RAC_complex | PAS_chr3_0177_peptide => PAS_chr3_0177_translocate_1 | cytoplasm | - | - | -
PAS_chr3_0177_Post_translation_PSTA_sec_Ssa1_Ydj1_Snl1_complex | H2O + ATP + PAS_chr3_0177_translocate_1 => H+ + Phosphate + ADP + PAS_chr3_0177_translocate_2 | cytoplasm | - | - | -
PAS_chr3_0177_Post_translation_PSTA_sec_SEC61SEC63C_complex | PAS_chr3_0177_translocate_2 => PAS_chr3_0177_translocate_3 | cytoplasm | - | - | -
PAS_chr3_0184_co_translation_TC_sec_SRPC_complex: PAS_chr3_0184 signal peptide recognition | PAS_chr3_0184_peptide => PAS_chr3_0184_translocate_1 | cytoplasm | - | - | -
PAS_chr3_0184_co_translation_TC_sec_SRC_complex: PAS_chr3_0184 signal peptide recognition | PAS_chr3_0184_translocate_1 => PAS_chr3_0184_translocate_2 | cytoplasm | - | - | -
PAS_chr3_0184_co_translation_TC_sec_SEC61C_complex: Biding of PAS_chr3_0184-SRPC-SRC to the translocator SEC61C SRCPC and SRC dissociation | 2 H2O + 2 GTP + PAS_chr3_0184_translocate_2 => H+ + 2 Phosphate + 2 GDP + PAS_chr3_0184_translocate_3 | cytoplasm | - | - | -
PAS_chr3_0184_co_translation_TC_sec_SSH1C_complex: Biding of PAS_chr3_0184-SRPC-SRC to the translocator SEC61C alternative SRCPC and SRC dissociation | 2 H2O + 2 GTP + PAS_chr3_0184_translocate_2 => H+ + 2 Phosphate + 2 GDP + PAS_chr3_0184_translocate_3 | cytoplasm | - | - | -
PAS_chr3_0184_OG_EROG_sec_Pmt2p_Pmt5p_Pmt1p_Pmt6p_Pmt4p_complex: PAS_chr3_0184_OG_EROG_Pmt2p_Pmt5p_Pmt1p_Pmt6p_Pmt4p_complex ER O-glycosylation | Dolichyl phosphate D-mannose + PAS_chr3_0184 => Dolichyl phosphate + PAS_chr3_0184_OG_M1 | endoplasmic reticulum | - | - | -
PAS_chr3_0184_ERNG_NG_sec_OSTC_complex: PAS_chr3_0184_OG_M1_ERNG_NG_OSTC_complex ER N-glycosylation | (Glc)3(GlcNAc)2(Man)9(PP-Dol)1 + PAS_chr3_0184_OG_M1 => Dolichyl phosphate + PAS_chr3_0184_OG_M1_G3M9 | endoplasmic reticulum | - | - | -
PAS_chr3_0184_ERNG_FLI_NG_sec_Cwh41p_complex: PAS_chr3_0184_OG_M1_ERNG_FLI_NG_Cwh41p_complex ER Glycan trimming I | H2O + PAS_chr3_0184_OG_M1_G3M9 => D-Glucose + PAS_chr3_0184_OG_M1_G2M9 | endoplasmic reticulum | - | - | -
PAS_chr3_0184_ERNG_FLII_NG_sec_Rot2p_complex: PAS_chr3_0184_OG_M1_ERNG_FLII_NG_Rot2p_complex ER Glycan trimming II | H2O + PAS_chr3_0184_OG_M1_G2M9 => D-Glucose + PAS_chr3_0184_OG_M1_G1M9 | endoplasmic reticulum | - | - | -
PAS_chr3_0184_ERNG_FLIII_NG_sec_Rot2p_complex: PAS_chr3_0184_OG_M1_ERNG_FLIII_NG_Rot2p_complex ER Glycan trimming III | H2O + PAS_chr3_0184_OG_M1_G1M9 => D-Glucose + PAS_chr3_0184_OG_M1_M9 | endoplasmic reticulum | - | - | -
PAS_chr3_0184_ERNG_FLIV_NG_sec_Mns1p_complex: PAS_chr3_0184_OG_M1_ERNG_FLIV_NG_Mns1p_complex ER demanosylation I | H2O + PAS_chr3_0184_OG_M1_M9 => D-Mannose + PAS_chr3_0184_OG_M1_M8 | endoplasmic reticulum | - | - | -
PAS_chr3_0184_COPII_TransM_ERGL1B_sec_Sec12p_Sar1p_Sec23p_Sec24p_Bet1p_Bos1p_complex: PAS_chr3_0184_OG_M1_M8_COPII_TransM_ERGL1B_sec_Sec12p_Sar1p_Sec23p_Sec24p_Bet1p_Bos1p_complex Pre budding complex forming for soluble proteins | H2O + GTP + PAS_chr3_0184_OG_M1_M8 => Phosphate + H+ + GDP + PAS_chr3_0184_OG_M1_M8_COP_coated | endoplasmic reticulum | - | - | -
PAS_chr3_0184_COPII_TransM_ERGL1B_sec_Sec12p_Sar1p_Shl23p_Lst1p_Bet1p_Bos1p_complex: PAS_chr3_0184_OG_M1_M8_COPII_TransM_ERGL1B_sec_Sec12p_Sar1p_Shl23p_Lst1p_Bet1p_Bos1p_complex Pre budding complex forming for soluble proteins | H2O + GTP + PAS_chr3_0184_OG_M1_M8 => Phosphate + H+ + GDP + PAS_chr3_0184_OG_M1_M8_COP_coated | endoplasmic reticulum | - | - | -
PAS_chr3_0184_misfold_ERAD_sec_Kar2p_complex: PAS chr3 0184 OG M1 M9 ERAD misfold sec Kar2p complex | 12 ATP + 12 H2O + PAS_chr3_0184_OG_M1_M9 => 12 ADP + 12 Phosphate + 12 H+ + PAS_chr3_0184_OG_M1_M9_misf | endoplasmic reticulum | - | - | -
PAS_chr3_0184_ERAD2B: PAS chr3 0184 OG M1 M9 ERAD2B | PAS_chr3_0184_OG_M1_M9_misf => PAS_chr3_0184_OG_M1_M9_misf_G1 | endoplasmic reticulum | - | - | -
PAS_chr3_0184_ERAD3A_sec_Mns1p_complex: PAS_chr3_0184_OG_M1_M9_ER demanosylation_s_ERAD3A_sec_Mns1p_complex | H2O + PAS_chr3_0184_OG_M1_M9_misf_G1 => D-Mannose + PAS_chr3_0184_OG_M1_M9_misf_G2 | endoplasmic reticulum | - | - | -
PAS_chr3_0184_ERAD4A_sec_Mnl1p_Pdi1p_complex: PAS_chr3_0184_OG_M1_M9_ERNG_FL_NG_Htm1p_Pdi1P complex ER demanosylation | H2O + PAS_chr3_0184_OG_M1_M9_misf_G2 => D-Mannose + PAS_chr3_0184_OG_M1_M9_misf_G3 | endoplasmic reticulum | - | - | -
PAS_chr3_0184_ERAD5B: PAS chr3 0184 OG M1 M9 GPImisfoldII | PAS_chr3_0184_OG_M1_M9_misf_G3 => PAS_chr3_0184_OG_M1_M9_misf_G4 | endoplasmic reticulum | - | - | -
PAS_chr3_0184_ERADL_sec_Ubc6p_Ubc7p_Yos9p_Hrd1p_Hrd3p_Der1p_Usa1p_complex: PAS_chr3_0184_OG_M1_M9_Survaliancecplx formation of misfoled protein_Yos9p_Hrd3p_Hrd1p_Usa1p_Der1p | PAS_chr3_0184_OG_M1_M9_misf_G4 => PAS_chr3_0184_OG_M1_M9_misf_G5 | endoplasmic reticulum | - | - | -
PAS_chr3_0184_cycle_accumulation: PAS chr3 0184 OG M1 M9 cycle accumulation | PAS_chr3_0184_OG_M1_M9_misf => PAS_chr3_0184_OG_M1_M9_misf2 | endoplasmic reticulum | - | - | -
PAS_chr3_0184_cycle_accumulation_sec_acc_Kar2p_complex: PAS chr3 0184 OG M1 M9 cycle accumulation sec acc kar2p complex | 120 ATP + 120 H2O + PAS_chr3_0184_OG_M1_M9_misf2 => 120 ADP + 120 Phosphate + 120 H+ + PAS_chr3_0184_OG_M1_M9_misfolding_acc | endoplasmic reticulum | - | - | -
PAS_chr3_0188_folding_c: PAS_chr3_0188 folding into c | PAS_chr3_0188_peptide => PAS_chr3_0188_folding | cytoplasm | - | - | -
PAS_chr3_0188_misfold_c: PAS_chr3_0188 Misfolding | PAS_chr3_0188_folding => PAS_chr3_0188_misfolding | cytoplasm | - | - | -
PAS_chr3_0188_degradation_misfolding_c: PAS_chr3_0188 Misfolding | PAS_chr3_0188_misfolding => PAS_chr3_0188_subunit | cytoplasm | - | - | -
r_PAS_chr3_0188_subunit_degradation | 728 H2O + 728 ATP + PAS_chr3_0188_subunit => 728 H+ + 728 Phosphate + 22 L-Glutamine + 34 L-Glutamate + 728 ADP + 11 L-Methionine + 40 L-Serine + 45 L-Alanine + 30 L-Aspartate + 42 Glycine + 25 L-Asparagine + 18 L-Arginine + 6 L-Tryptophan + 28 L-Phenylalanine + 35 L-Lysine + 12 L-Tyrosine + 32 L-Threonine + 3 L-Cysteine + 53 L-Leucine + 12 L-Histidine + 46 L-Valine + 24 L-Proline + 43 L-Isoleucine | cytoplasm | - | - | -
PAS_chr3_0198_Post_translation_PSTA_sec_RAC_complex | PAS_chr3_0198_peptide => PAS_chr3_0198_translocate_1 | cytoplasm | - | - | -
PAS_chr3_0198_Post_translation_PSTA_sec_Ssa1_Ydj1_Snl1_complex | H2O + ATP + PAS_chr3_0198_translocate_1 => H+ + Phosphate + ADP + PAS_chr3_0198_translocate_2 | cytoplasm | - | - | -
PAS_chr3_0198_Post_translation_PSTA_sec_SEC61SEC63C_complex | PAS_chr3_0198_translocate_2 => PAS_chr3_0198_translocate_3 | cytoplasm | - | - | -
PAS_chr3_0199_folding_c: PAS_chr3_0199 folding into c | PAS_chr3_0199_peptide => PAS_chr3_0199_folding | cytoplasm | - | - | -
PAS_chr3_0199_misfold_c: PAS_chr3_0199 Misfolding | PAS_chr3_0199_folding => PAS_chr3_0199_misfolding | cytoplasm | - | - | -
PAS_chr3_0199_degradation_misfolding_c: PAS_chr3_0199 Misfolding | PAS_chr3_0199_misfolding => PAS_chr3_0199_subunit | cytoplasm | - | - | -
r_PAS_chr3_0199_subunit_degradation | 687 H2O + 687 ATP + PAS_chr3_0199_subunit => 687 H+ + 687 Phosphate + 20 L-Glutamine + 30 L-Glutamate + 687 ADP + 10 L-Methionine + 45 L-Serine + 28 L-Alanine + 35 L-Aspartate + 26 Glycine + 29 L-Asparagine + 25 L-Arginine + 6 L-Tryptophan + 23 L-Phenylalanine + 36 L-Lysine + 27 L-Tyrosine + 34 L-Threonine + 7 L-Cysteine + 52 L-Leucine + 11 L-Histidine + 27 L-Valine + 20 L-Proline + 39 L-Isoleucine | cytoplasm | - | - | -
PAS_chr3_0215_Post_translation_PSTA_sec_RAC_complex | PAS_chr3_0215_peptide => PAS_chr3_0215_translocate_1 | cytoplasm | - | - | -
PAS_chr3_0215_Post_translation_PSTA_sec_Ssa1_Ydj1_Snl1_complex | H2O + ATP + PAS_chr3_0215_translocate_1 => H+ + Phosphate + ADP + PAS_chr3_0215_translocate_2 | cytoplasm | - | - | -
PAS_chr3_0215_Post_translation_PSTA_sec_SEC61SEC63C_complex | PAS_chr3_0215_translocate_2 => PAS_chr3_0215_translocate_3 | cytoplasm | - | - | -
PAS_chr3_0216_folding_c: PAS_chr3_0216 folding into c | PAS_chr3_0216_peptide => PAS_chr3_0216_folding | cytoplasm | - | - | -
PAS_chr3_0216_misfold_c: PAS_chr3_0216 Misfolding | PAS_chr3_0216_folding => PAS_chr3_0216_misfolding | cytoplasm | - | - | -
PAS_chr3_0216_degradation_misfolding_c: PAS_chr3_0216 Misfolding | PAS_chr3_0216_misfolding => PAS_chr3_0216_subunit | cytoplasm | - | - | -
r_PAS_chr3_0216_subunit_degradation | 539 H2O + 539 ATP + PAS_chr3_0216_subunit => 539 H+ + 539 Phosphate + 11 L-Glutamine + 39 L-Glutamate + 539 ADP + 6 L-Methionine + 16 L-Serine + 34 L-Alanine + 22 L-Aspartate + 31 Glycine + 17 L-Asparagine + 21 L-Arginine + 4 L-Tryptophan + 22 L-Phenylalanine + 28 L-Lysine + 16 L-Tyrosine + 28 L-Threonine + 5 L-Cysteine + 33 L-Leucine + 5 L-Histidine + 34 L-Valine + 20 L-Proline + 24 L-Isoleucine | cytoplasm | - | - | -
PAS_chr3_0218_Post_translation_PSTA_sec_RAC_complex | PAS_chr3_0218_peptide => PAS_chr3_0218_translocate_1 | cytoplasm | - | - | -
PAS_chr3_0218_Post_translation_PSTA_sec_Ssa1_Ydj1_Snl1_complex | H2O + ATP + PAS_chr3_0218_translocate_1 => H+ + Phosphate + ADP + PAS_chr3_0218_translocate_2 | cytoplasm | - | - | -
PAS_chr3_0218_Post_translation_PSTA_sec_SEC61SEC63C_complex | PAS_chr3_0218_translocate_2 => PAS_chr3_0218_translocate_3 | cytoplasm | - | - | -
PAS_chr3_0222_Post_translation_PSTA_sec_RAC_complex | PAS_chr3_0222_peptide => PAS_chr3_0222_translocate_1 | cytoplasm | - | - | -
PAS_chr3_0222_Post_translation_PSTA_sec_Ssa1_Ydj1_Snl1_complex | H2O + ATP + PAS_chr3_0222_translocate_1 => H+ + Phosphate + ADP + PAS_chr3_0222_translocate_2 | cytoplasm | - | - | -
PAS_chr3_0222_Post_translation_PSTA_sec_SEC61SEC63C_complex | PAS_chr3_0222_translocate_2 => PAS_chr3_0222_translocate_3 | cytoplasm | - | - | -
PAS_chr3_0222_OG_EROG_sec_Pmt2p_Pmt5p_Pmt1p_Pmt6p_Pmt4p_complex: PAS_chr3_0222_OG_EROG_Pmt2p_Pmt5p_Pmt1p_Pmt6p_Pmt4p_complex ER O-glycosylation | Dolichyl phosphate D-mannose + PAS_chr3_0222 => Dolichyl phosphate + PAS_chr3_0222_OG_M1 | endoplasmic reticulum | - | - | -
PAS_chr3_0222_misfold_ERAD_sec_Kar2p_complex: PAS chr3 0222 OG M1 ERAD misfold sec Kar2p complex | 6 ATP + 6 H2O + PAS_chr3_0222_OG_M1 => 6 ADP + 6 Phosphate + 6 H+ + PAS_chr3_0222_OG_M1_misf | endoplasmic reticulum | - | - | -
PAS_chr3_0222_ERAD2B: PAS chr3 0222 OG M1 ERAD2B | PAS_chr3_0222_OG_M1_misf => PAS_chr3_0222_OG_M1_misf_G1 | endoplasmic reticulum | - | - | -
PAS_chr3_0222_ERAD3B: PAS_chr3_0222_OG_M1_ER no real function3 | PAS_chr3_0222_OG_M1_misf_G1 => PAS_chr3_0222_OG_M1_misf_G2 | endoplasmic reticulum | - | - | -
PAS_chr3_0222_ERAD4B: PAS_chr3_0222_OG_M1_ER no real function4 | PAS_chr3_0222_OG_M1_misf_G2 => PAS_chr3_0222_OG_M1_misf_G3 | endoplasmic reticulum | - | - | -
PAS_chr3_0222_ERAD5B: PAS chr3 0222 OG M1 GPImisfoldII | PAS_chr3_0222_OG_M1_misf_G3 => PAS_chr3_0222_OG_M1_misf_G4 | endoplasmic reticulum | - | - | -
PAS_chr3_0222_ERADM_sec_Ubc6p_Ubc7p_Hrd1p_Hrd3p_Der1p_complex: PAS chr3 0222 OG M1 sec Ubc6p Ubc7p Hrd1p Hrd3p Der1p complex | PAS_chr3_0222_OG_M1_misf_G4 => PAS_chr3_0222_OG_M1_misf_G5 | endoplasmic reticulum | - | - | -
PAS_chr3_0222_ERADM2_sec_Ubc6p_Ubc7p_Doa10p_complex: PAS chr3 0222 OG M1 ERADM2 sec Ubc6p Ubc7p Doa10p complex | PAS_chr3_0222_OG_M1_misf_G4 => PAS_chr3_0222_OG_M1_misf_G5 | endoplasmic reticulum | - | - | -
PAS_chr3_0222_cycle_accumulation: PAS chr3 0222 OG M1 cycle accumulation | PAS_chr3_0222_OG_M1_misf => PAS_chr3_0222_OG_M1_misf2 | endoplasmic reticulum | - | - | -
PAS_chr3_0222_cycle_accumulation_sec_acc_Kar2p_complex: PAS chr3 0222 OG M1 cycle accumulation sec acc kar2p complex | 60 ATP + 60 H2O + PAS_chr3_0222_OG_M1_misf2 => 60 ADP + 60 Phosphate + 60 H+ + PAS_chr3_0222_OG_M1_misfolding_acc | endoplasmic reticulum | - | - | -
PAS_chr3_0222_COPII_TransM_ERGL1B_sec_Sec12p_Sar1p_Sec23p_Sec24p_Bet1p_Bos1p_complex: PAS_chr3_0222_OG_M1_COPII_TransM_ERGL1B_sec_Sec12p_Sar1p_Sec23p_Sec24p_Bet1p_Bos1p_complex Pre budding complex forming for soluble proteins | H2O + GTP + PAS_chr3_0222_OG_M1 => Phosphate + H+ + GDP + PAS_chr3_0222_OG_M1_COP_coated | endoplasmic reticulum | - | - | -
PAS_chr3_0222_COPII_TransM_ERGL1B_sec_Sec12p_Sar1p_Shl23p_Lst1p_Bet1p_Bos1p_complex: PAS_chr3_0222_OG_M1_COPII_TransM_ERGL1B_sec_Sec12p_Sar1p_Shl23p_Lst1p_Bet1p_Bos1p_complex Pre budding complex forming for soluble proteins | H2O + GTP + PAS_chr3_0222_OG_M1 => Phosphate + H+ + GDP + PAS_chr3_0222_OG_M1_COP_coated | endoplasmic reticulum | - | - | -
PAS_chr3_0230_folding_c: PAS_chr3_0230 folding into c | PAS_chr3_0230_peptide => PAS_chr3_0230_folding | cytoplasm | - | - | -
PAS_chr3_0230_misfold_c: PAS_chr3_0230 Misfolding | PAS_chr3_0230_folding => PAS_chr3_0230_misfolding | cytoplasm | - | - | -
PAS_chr3_0230_degradation_misfolding_c: PAS_chr3_0230 Misfolding | PAS_chr3_0230_misfolding => PAS_chr3_0230_subunit | cytoplasm | - | - | -
r_PAS_chr3_0230_subunit_degradation | 854 H2O + 854 ATP + PAS_chr3_0230_subunit => 854 H+ + 854 Phosphate + 20 L-Glutamine + 52 L-Glutamate + 854 ADP + 9 L-Methionine + 45 L-Serine + 63 L-Alanine + 48 L-Aspartate + 62 Glycine + 30 L-Asparagine + 28 L-Arginine + L-Tryptophan + 31 L-Phenylalanine + 52 L-Lysine + 11 L-Tyrosine + 42 L-Threonine + 3 L-Cysteine + 45 L-Leucine + 7 L-Histidine + 38 L-Valine + 28 L-Proline + 43 L-Isoleucine | cytoplasm | - | - | -
PAS_chr3_0236_Post_translation_PSTA_sec_RAC_complex | PAS_chr3_0236_peptide => PAS_chr3_0236_translocate_1 | cytoplasm | - | - | -
PAS_chr3_0236_Post_translation_PSTA_sec_Ssa1_Ydj1_Snl1_complex | H2O + ATP + PAS_chr3_0236_translocate_1 => H+ + Phosphate + ADP + PAS_chr3_0236_translocate_2 | cytoplasm | - | - | -
PAS_chr3_0236_Post_translation_PSTA_sec_SEC61SEC63C_complex | PAS_chr3_0236_translocate_2 => PAS_chr3_0236_translocate_3 | cytoplasm | - | - | -
PAS_chr3_0252_Post_translation_PSTA_sec_RAC_complex | PAS_chr3_0252_peptide => PAS_chr3_0252_translocate_1 | cytoplasm | - | - | -
PAS_chr3_0252_Post_translation_PSTA_sec_Ssa1_Ydj1_Snl1_complex | H2O + ATP + PAS_chr3_0252_translocate_1 => H+ + Phosphate + ADP + PAS_chr3_0252_translocate_2 | cytoplasm | - | - | -
PAS_chr3_0252_Post_translation_PSTA_sec_SEC61SEC63C_complex | PAS_chr3_0252_translocate_2 => PAS_chr3_0252_translocate_3 | cytoplasm | - | - | -
PAS_chr3_0252_ERNG_NG_sec_OSTC_complex: PAS_chr3_0252_ERNG_NG_OSTC_complex ER N-glycosylation | (Glc)3(GlcNAc)2(Man)9(PP-Dol)1 + PAS_chr3_0252 => Dolichyl phosphate + PAS_chr3_0252_G3M9 | endoplasmic reticulum | - | - | -
PAS_chr3_0252_ERNG_FLI_NG_sec_Cwh41p_complex: PAS_chr3_0252_ERNG_FLI_NG_Cwh41p_complex ER Glycan trimming I | H2O + PAS_chr3_0252_G3M9 => D-Glucose + PAS_chr3_0252_G2M9 | endoplasmic reticulum | - | - | -
PAS_chr3_0252_ERNG_FLII_NG_sec_Rot2p_complex: PAS_chr3_0252_ERNG_FLII_NG_Rot2p_complex ER Glycan trimming II | H2O + PAS_chr3_0252_G2M9 => D-Glucose + PAS_chr3_0252_G1M9 | endoplasmic reticulum | - | - | -
PAS_chr3_0252_ERNG_FLIII_NG_sec_Rot2p_complex: PAS_chr3_0252_ERNG_FLIII_NG_Rot2p_complex ER Glycan trimming III | H2O + PAS_chr3_0252_G1M9 => D-Glucose + PAS_chr3_0252_M9 | endoplasmic reticulum | - | - | -
PAS_chr3_0252_ERNG_FLIV_NG_sec_Mns1p_complex: PAS_chr3_0252_ERNG_FLIV_NG_Mns1p_complex ER demanosylation I | H2O + PAS_chr3_0252_M9 => D-Mannose + PAS_chr3_0252_M8 | endoplasmic reticulum | - | - | -
PAS_chr3_0252_COPII_TransM_ERGL1B_sec_Sec12p_Sar1p_Sec23p_Sec24p_Bet1p_Bos1p_complex: PAS_chr3_0252_M8_COPII_TransM_ERGL1B_sec_Sec12p_Sar1p_Sec23p_Sec24p_Bet1p_Bos1p_complex Pre budding complex forming for soluble proteins | H2O + GTP + PAS_chr3_0252_M8 => Phosphate + H+ + GDP + PAS_chr3_0252_M8_COP_coated | endoplasmic reticulum | - | - | -
PAS_chr3_0252_COPII_TransM_ERGL1B_sec_Sec12p_Sar1p_Shl23p_Lst1p_Bet1p_Bos1p_complex: PAS_chr3_0252_M8_COPII_TransM_ERGL1B_sec_Sec12p_Sar1p_Shl23p_Lst1p_Bet1p_Bos1p_complex Pre budding complex forming for soluble proteins | H2O + GTP + PAS_chr3_0252_M8 => Phosphate + H+ + GDP + PAS_chr3_0252_M8_COP_coated | endoplasmic reticulum | - | - | -
PAS_chr3_0252_misfold_ERAD_sec_Kar2p_complex: PAS chr3 0252 M9 ERAD misfold sec Kar2p complex | 11 ATP + 11 H2O + PAS_chr3_0252_M9 => 11 ADP + 11 Phosphate + 11 H+ + PAS_chr3_0252_M9_misf | endoplasmic reticulum | - | - | -
PAS_chr3_0252_ERAD2B: PAS chr3 0252 M9 ERAD2B | PAS_chr3_0252_M9_misf => PAS_chr3_0252_M9_misf_G1 | endoplasmic reticulum | - | - | -
PAS_chr3_0252_ERAD3A_sec_Mns1p_complex: PAS_chr3_0252_M9_ER demanosylation_s_ERAD3A_sec_Mns1p_complex | H2O + PAS_chr3_0252_M9_misf_G1 => D-Mannose + PAS_chr3_0252_M9_misf_G2 | endoplasmic reticulum | - | - | -
PAS_chr3_0252_ERAD4A_sec_Mnl1p_Pdi1p_complex: PAS_chr3_0252_M9_ERNG_FL_NG_Htm1p_Pdi1P complex ER demanosylation | H2O + PAS_chr3_0252_M9_misf_G2 => D-Mannose + PAS_chr3_0252_M9_misf_G3 | endoplasmic reticulum | - | - | -
PAS_chr3_0252_ERAD5B: PAS chr3 0252 M9 GPImisfoldII | PAS_chr3_0252_M9_misf_G3 => PAS_chr3_0252_M9_misf_G4 | endoplasmic reticulum | - | - | -
PAS_chr3_0252_ERADM_sec_Ubc6p_Ubc7p_Hrd1p_Hrd3p_Der1p_complex: PAS chr3 0252 M9 sec Ubc6p Ubc7p Hrd1p Hrd3p Der1p complex | PAS_chr3_0252_M9_misf_G4 => PAS_chr3_0252_M9_misf_G5 | endoplasmic reticulum | - | - | -
PAS_chr3_0252_ERADM2_sec_Ubc6p_Ubc7p_Doa10p_complex: PAS chr3 0252 M9 ERADM2 sec Ubc6p Ubc7p Doa10p complex | PAS_chr3_0252_M9_misf_G4 => PAS_chr3_0252_M9_misf_G5 | endoplasmic reticulum | - | - | -
PAS_chr3_0252_cycle_accumulation: PAS chr3 0252 M9 cycle accumulation | PAS_chr3_0252_M9_misf => PAS_chr3_0252_M9_misf2 | endoplasmic reticulum | - | - | -
PAS_chr3_0252_cycle_accumulation_sec_acc_Kar2p_complex: PAS chr3 0252 M9 cycle accumulation sec acc kar2p complex | 110 ATP + 110 H2O + PAS_chr3_0252_M9_misf2 => 110 ADP + 110 Phosphate + 110 H+ + PAS_chr3_0252_M9_misfolding_acc | endoplasmic reticulum | - | - | -
PAS_chr3_0253_folding_c: PAS_chr3_0253 folding into c | PAS_chr3_0253_peptide => PAS_chr3_0253_folding | cytoplasm | - | - | -
PAS_chr3_0253_misfold_c: PAS_chr3_0253 Misfolding | PAS_chr3_0253_folding => PAS_chr3_0253_misfolding | cytoplasm | - | - | -
PAS_chr3_0253_degradation_misfolding_c: PAS_chr3_0253 Misfolding | PAS_chr3_0253_misfolding => PAS_chr3_0253_subunit | cytoplasm | - | - | -
r_PAS_chr3_0253_subunit_degradation | 679 H2O + 679 ATP + PAS_chr3_0253_subunit => 679 H+ + 679 Phosphate + 17 L-Glutamine + 33 L-Glutamate + 679 ADP + 11 L-Methionine + 35 L-Serine + 35 L-Alanine + 33 L-Aspartate + 36 Glycine + 28 L-Asparagine + 23 L-Arginine + 5 L-Tryptophan + 24 L-Phenylalanine + 33 L-Lysine + 15 L-Tyrosine + 27 L-Threonine + 5 L-Cysteine + 46 L-Leucine + 16 L-Histidine + 36 L-Valine + 33 L-Proline + 33 L-Isoleucine | cytoplasm | - | - | -
PAS_chr3_0257_folding_c: PAS_chr3_0257 folding into c | PAS_chr3_0257_peptide => PAS_chr3_0257_folding | cytoplasm | - | - | -
PAS_chr3_0257_misfold_c: PAS_chr3_0257 Misfolding | PAS_chr3_0257_folding => PAS_chr3_0257_misfolding | cytoplasm | - | - | -
PAS_chr3_0257_degradation_misfolding_c: PAS_chr3_0257 Misfolding | PAS_chr3_0257_misfolding => PAS_chr3_0257_subunit | cytoplasm | - | - | -
r_PAS_chr3_0257_subunit_degradation | 326 H2O + 326 ATP + PAS_chr3_0257_subunit => 326 H+ + 326 Phosphate + 14 L-Glutamine + 19 L-Glutamate + 326 ADP + 9 L-Methionine + 12 L-Serine + 17 L-Alanine + 17 L-Aspartate + 17 Glycine + 7 L-Asparagine + 13 L-Arginine + 2 L-Tryptophan + 4 L-Phenylalanine + 23 L-Lysine + 5 L-Tyrosine + 10 L-Threonine + 4 L-Cysteine + 25 L-Leucine + 5 L-Histidine + 16 L-Valine + 17 L-Proline + 16 L-Isoleucine | cytoplasm | - | - | -
PAS_chr3_0262_folding_c: PAS_chr3_0262 folding into c | PAS_chr3_0262_peptide => PAS_chr3_0262_folding | cytoplasm | - | - | -
PAS_chr3_0262_misfold_c: PAS_chr3_0262 Misfolding | PAS_chr3_0262_folding => PAS_chr3_0262_misfolding | cytoplasm | - | - | -
PAS_chr3_0262_degradation_misfolding_c: PAS_chr3_0262 Misfolding | PAS_chr3_0262_misfolding => PAS_chr3_0262_subunit | cytoplasm | - | - | -
r_PAS_chr3_0262_subunit_degradation | 262 H2O + 262 ATP + PAS_chr3_0262_subunit => 262 H+ + 262 Phosphate + 5 L-Glutamine + 14 L-Glutamate + 262 ADP + 6 L-Methionine + 11 L-Serine + 10 L-Alanine + 13 L-Aspartate + 13 Glycine + 10 L-Asparagine + 13 L-Arginine + 4 L-Tryptophan + 7 L-Phenylalanine + 12 L-Lysine + 6 L-Tyrosine + 11 L-Threonine + 3 L-Cysteine + 23 L-Leucine + 4 L-Histidine + 15 L-Valine + 10 L-Proline + 13 L-Isoleucine | cytoplasm | - | - | -
PAS_chr3_0271_Post_translation_PSTA_sec_RAC_complex | PAS_chr3_0271_peptide => PAS_chr3_0271_translocate_1 | cytoplasm | - | - | -
PAS_chr3_0271_Post_translation_PSTA_sec_Ssa1_Ydj1_Snl1_complex | H2O + ATP + PAS_chr3_0271_translocate_1 => H+ + Phosphate + ADP + PAS_chr3_0271_translocate_2 | cytoplasm | - | - | -
PAS_chr3_0271_Post_translation_PSTA_sec_SEC61SEC63C_complex | PAS_chr3_0271_translocate_2 => PAS_chr3_0271_translocate_3 | cytoplasm | - | - | -
PAS_chr3_0277_folding_c: PAS_chr3_0277 folding into c | PAS_chr3_0277_peptide => PAS_chr3_0277_folding | cytoplasm | - | - | -
PAS_chr3_0277_misfold_c: PAS_chr3_0277 Misfolding | PAS_chr3_0277_folding => PAS_chr3_0277_misfolding | cytoplasm | - | - | -
PAS_chr3_0277_degradation_misfolding_c: PAS_chr3_0277 Misfolding | PAS_chr3_0277_misfolding => PAS_chr3_0277_subunit | cytoplasm | - | - | -
r_PAS_chr3_0277_subunit_degradation | 639 H2O + 639 ATP + PAS_chr3_0277_subunit => 639 H+ + 639 Phosphate + 15 L-Glutamine + 30 L-Glutamate + 639 ADP + 8 L-Methionine + 26 L-Serine + 51 L-Alanine + 31 L-Aspartate + 47 Glycine + 22 L-Asparagine + 21 L-Arginine + 9 L-Tryptophan + 21 L-Phenylalanine + 32 L-Lysine + 15 L-Tyrosine + 17 L-Threonine + 5 L-Cysteine + 43 L-Leucine + 12 L-Histidine + 27 L-Valine + 20 L-Proline + 41 L-Isoleucine | cytoplasm | - | - | -
PAS_chr3_0281_folding_c: PAS_chr3_0281 folding into c | PAS_chr3_0281_peptide => PAS_chr3_0281_folding | cytoplasm | - | - | -
PAS_chr3_0281_misfold_c: PAS_chr3_0281 Misfolding | PAS_chr3_0281_folding => PAS_chr3_0281_misfolding | cytoplasm | - | - | -
PAS_chr3_0281_degradation_misfolding_c: PAS_chr3_0281 Misfolding | PAS_chr3_0281_misfolding => PAS_chr3_0281_subunit | cytoplasm | - | - | -
r_PAS_chr3_0281_subunit_degradation | 258 H2O + 258 ATP + PAS_chr3_0281_subunit => 258 H+ + 258 Phosphate + 5 L-Glutamine + 23 L-Glutamate + 258 ADP + 4 L-Methionine + 16 L-Serine + 14 L-Alanine + 16 L-Aspartate + 11 Glycine + 4 L-Asparagine + 13 L-Arginine + 5 L-Tryptophan + 6 L-Phenylalanine + 21 L-Lysine + 5 L-Tyrosine + 6 L-Threonine + 2 L-Cysteine + 15 L-Leucine + 7 L-Histidine + 9 L-Valine + 5 L-Proline + 13 L-Isoleucine | cytoplasm | - | - | -
PAS_chr3_0282_Post_translation_PSTA_sec_RAC_complex | PAS_chr3_0282_peptide => PAS_chr3_0282_translocate_1 | cytoplasm | - | - | -
PAS_chr3_0282_Post_translation_PSTA_sec_Ssa1_Ydj1_Snl1_complex | H2O + ATP + PAS_chr3_0282_translocate_1 => H+ + Phosphate + ADP + PAS_chr3_0282_translocate_2 | cytoplasm | - | - | -
PAS_chr3_0282_Post_translation_PSTA_sec_SEC61SEC63C_complex | PAS_chr3_0282_translocate_2 => PAS_chr3_0282_translocate_3 | cytoplasm | - | - | -
PAS_chr3_0283_folding_c: PAS_chr3_0283 folding into c | PAS_chr3_0283_peptide => PAS_chr3_0283_folding | cytoplasm | - | - | -
PAS_chr3_0283_misfold_c: PAS_chr3_0283 Misfolding | PAS_chr3_0283_folding => PAS_chr3_0283_misfolding | cytoplasm | - | - | -
PAS_chr3_0283_degradation_misfolding_c: PAS_chr3_0283 Misfolding | PAS_chr3_0283_misfolding => PAS_chr3_0283_subunit | cytoplasm | - | - | -
r_PAS_chr3_0283_subunit_degradation | 726 H2O + 726 ATP + PAS_chr3_0283_subunit => 726 H+ + 726 Phosphate + 15 L-Glutamine + 40 L-Glutamate + 726 ADP + 11 L-Methionine + 50 L-Serine + 34 L-Alanine + 34 L-Aspartate + 35 Glycine + 30 L-Asparagine + 20 L-Arginine + 13 L-Tryptophan + 15 L-Phenylalanine + 36 L-Lysine + 22 L-Tyrosine + 23 L-Threonine + 13 L-Cysteine + 47 L-Leucine + 6 L-Histidine + 47 L-Valine + 34 L-Proline + 35 L-Isoleucine | cytoplasm | - | - | -
PAS_chr3_0285_folding_c: PAS_chr3_0285 folding into c | PAS_chr3_0285_peptide => PAS_chr3_0285_folding | cytoplasm | - | - | -
PAS_chr3_0285_misfold_c: PAS_chr3_0285 Misfolding | PAS_chr3_0285_folding => PAS_chr3_0285_misfolding | cytoplasm | - | - | -
PAS_chr3_0285_degradation_misfolding_c: PAS_chr3_0285 Misfolding | PAS_chr3_0285_misfolding => PAS_chr3_0285_subunit | cytoplasm | - | - | -
r_PAS_chr3_0285_subunit_degradation | 1046 H2O + 1046 ATP + PAS_chr3_0285_subunit => 1046 H+ + 1046 Phosphate + 27 L-Glutamine + 70 L-Glutamate + 1046 ADP + 15 L-Methionine + 51 L-Serine + 36 L-Alanine + 49 L-Aspartate + 46 Glycine + 31 L-Asparagine + 42 L-Arginine + 9 L-Tryptophan + 30 L-Phenylalanine + 73 L-Lysine + 30 L-Tyrosine + 56 L-Threonine + 10 L-Cysteine + 64 L-Leucine + 19 L-Histidine + 56 L-Valine + 45 L-Proline + 47 L-Isoleucine | cytoplasm | - | - | -
PAS_chr3_0291_Post_translation_PSTB_sec_Sgt2_Get4_Get5_complex | PAS_chr3_0291_peptide => PAS_chr3_0291_translocate_1 | cytoplasm | - | - | -
PAS_chr3_0291_Post_translation_PSTB_sec_Get3_complex | H2O + ATP + PAS_chr3_0291_translocate_1 => H+ + Phosphate + ADP + PAS_chr3_0291_translocate_2 | cytoplasm | - | - | -
PAS_chr3_0294_folding_c: PAS_chr3_0294 folding into c | PAS_chr3_0294_peptide => PAS_chr3_0294_folding | cytoplasm | - | - | -
PAS_chr3_0294_misfold_c: PAS_chr3_0294 Misfolding | PAS_chr3_0294_folding => PAS_chr3_0294_misfolding | cytoplasm | - | - | -
PAS_chr3_0294_degradation_misfolding_c: PAS_chr3_0294 Misfolding | PAS_chr3_0294_misfolding => PAS_chr3_0294_subunit | cytoplasm | - | - | -
r_PAS_chr3_0294_subunit_degradation | 586 H2O + 586 ATP + PAS_chr3_0294_subunit => 586 H+ + 586 Phosphate + 18 L-Glutamine + 36 L-Glutamate + 586 ADP + 9 L-Methionine + 22 L-Serine + 28 L-Alanine + 27 L-Aspartate + 30 Glycine + 30 L-Asparagine + 25 L-Arginine + 2 L-Tryptophan + 11 L-Phenylalanine + 25 L-Lysine + 12 L-Tyrosine + 25 L-Threonine + 7 L-Cysteine + 42 L-Leucine + 9 L-Histidine + 39 L-Valine + 18 L-Proline + 37 L-Isoleucine | cytoplasm | - | - | -
PAS_chr3_0305_Post_translation_PSTA_sec_RAC_complex | PAS_chr3_0305_peptide => PAS_chr3_0305_translocate_1 | cytoplasm | - | - | -
PAS_chr3_0305_Post_translation_PSTA_sec_Ssa1_Ydj1_Snl1_complex | H2O + ATP + PAS_chr3_0305_translocate_1 => H+ + Phosphate + ADP + PAS_chr3_0305_translocate_2 | cytoplasm | - | - | -
PAS_chr3_0305_Post_translation_PSTA_sec_SEC61SEC63C_complex | PAS_chr3_0305_translocate_2 => PAS_chr3_0305_translocate_3 | cytoplasm | - | - | -
PAS_chr3_0306_Post_translation_PSTA_sec_RAC_complex | PAS_chr3_0306_peptide => PAS_chr3_0306_translocate_1 | cytoplasm | - | - | -
PAS_chr3_0306_Post_translation_PSTA_sec_Ssa1_Ydj1_Snl1_complex | H2O + ATP + PAS_chr3_0306_translocate_1 => H+ + Phosphate + ADP + PAS_chr3_0306_translocate_2 | cytoplasm | - | - | -
PAS_chr3_0306_Post_translation_PSTA_sec_SEC61SEC63C_complex | PAS_chr3_0306_translocate_2 => PAS_chr3_0306_translocate_3 | cytoplasm | - | - | -